Pathway: Glycine, serine and threonine metabolism - Amycolatopsis sp. BJA-103
KEGG pathway amyb00260
Organism: Amycolatopsis sp. BJA-103 (Prokaryotes > Bacteria > Actinomycetota > Amycolatopsis)
Derived from the reference map by orthology, which does not show that the pathway is active here.
Class: Metabolism > Amino acid metabolism

[Threonine biosynthesis, aspartate => homoserine => threonine (module M00018, complete in this genome)]
1. L-Aspartate => 4-Phospho-L-aspartate. ATP + L-Aspartate <=> ADP + 4-Phospho-L-aspartate (R00480, EC 2.7.2.4). Catalysed by aspartate kinase: BKN51_13000, BKN51_31565.
2. 4-Phospho-L-aspartate => L-Aspartate 4-semialdehyde. L-Aspartate 4-semialdehyde + Orthophosphate + NADP+ <=> 4-Phospho-L-aspartate + NADPH + H+ (R02291, EC 1.2.1.11). Catalysed by aspartate-semialdehyde dehydrogenase: BKN51_31560.
3. L-Aspartate 4-semialdehyde <=> L-Homoserine. L-Homoserine + NAD+ <=> L-Aspartate 4-semialdehyde + NADH + H+ (R01773, EC 1.1.1.3). Catalysed by homoserine dehydrogenase: BKN51_26385. Alternatively: L-Homoserine + NADP+ <=> L-Aspartate 4-semialdehyde + NADPH + H+ (R01775, EC 1.1.1.3). Catalysed by homoserine dehydrogenase: BKN51_26385.
4. L-Homoserine => O-Phospho-L-homoserine. ATP + L-Homoserine <=> ADP + O-Phospho-L-homoserine (R01771, EC 2.7.1.39). Catalysed by homoserine kinase: BKN51_26375.
5. O-Phospho-L-homoserine => L-Threonine. O-Phospho-L-homoserine + H2O <=> L-Threonine + Orthophosphate (R01466, EC 4.2.3.1). Catalysed by threonine synthase: BKN51_02250, BKN51_15890, BKN51_26380.

[Ectoine biosynthesis, aspartate => ectoine (module M00033, complete in this genome)]
1. L-Aspartate => 4-Phospho-L-aspartate. Reaction R00480 (BKN51_13000, BKN51_31565), as in step 1 of module M00018.
2. 4-Phospho-L-aspartate => L-Aspartate 4-semialdehyde. Reaction R02291 (BKN51_31560), as in step 2 of module M00018.
3. L-Aspartate 4-semialdehyde => L-2,4-Diaminobutanoate. L-Glutamate + L-Aspartate 4-semialdehyde <=> 2-Oxoglutarate + L-2,4-Diaminobutanoate (R06977, EC 2.6.1.76). Catalysed by diaminobutyrate-2-oxoglutarate transaminase: BKN51_12990, BKN51_30315.
4. L-2,4-Diaminobutanoate => N(gamma)-Acetyldiaminobutyrate. L-2,4-Diaminobutanoate + Acetyl-CoA <=> N(gamma)-Acetyldiaminobutyrate + CoA (R06978, EC 2.3.1.178). Catalysed by L-2,4-diaminobutyric acid acetyltransferase: BKN51_30320.
5. N(gamma)-Acetyldiaminobutyrate => Ectoine. N(gamma)-Acetyldiaminobutyrate <=> H2O + Ectoine (R06979, EC 4.2.1.108). Catalysed by L-ectoine synthase: ectC (BKN51_30310).

[Betaine biosynthesis, choline => betaine (module M00555, complete in this genome)]
1. Choline => Betaine aldehyde. Choline + Oxygen <=> Betaine aldehyde + Hydrogen peroxide (R01022, EC 1.1.3.17). Catalysed by choline oxidase: BKN51_05615.
2. Betaine aldehyde => Betaine. Betaine aldehyde + NAD+ + H2O <=> Betaine + NADH + 2 H+ (R02565, EC 1.2.1.8). Catalysed by betaine-aldehyde dehydrogenase: BKN51_05625, BKN51_05660, BKN51_40055. Alternatively: Betaine aldehyde + NADP+ + H2O <=> Betaine + NADPH + 2 H+ (R02566, EC 1.2.1.8). Catalysed by betaine-aldehyde dehydrogenase: BKN51_05625, BKN51_05660, BKN51_40055. Alternatively: Betaine aldehyde + Oxygen + H2O <=> Betaine + Hydrogen peroxide (R08211, EC 1.1.3.17). Catalysed by choline oxidase: BKN51_05615.

[Serine biosynthesis, glycerate-3P => serine (module M00020, complete in this genome)]
1. 3-Phospho-D-glycerate <=> 3-Phosphonooxypyruvate. 3-Phospho-D-glycerate + NAD+ <=> 3-Phosphonooxypyruvate + NADH + H+ (R01513, EC 1.1.1.95). Catalysed by D-3-phosphoglycerate dehydrogenase / 2-oxoglutarate reductase: BKN51_24655.
2. 3-Phosphonooxypyruvate <=> O-Phospho-L-serine. O-Phospho-L-serine + 2-Oxoglutarate <=> 3-Phosphonooxypyruvate + L-Glutamate (R04173, EC 2.6.1.52). Catalysed by phosphoserine aminotransferase: BKN51_29600.
3. O-Phospho-L-serine => L-Serine. O-Phospho-L-serine + H2O <=> L-Serine + Orthophosphate (R00582, EC 3.1.3.3). Catalysed by phosphoserine phosphatase: BKN51_26005.

[Glycine cleavage system (module M00621, complete in this genome)]
1. Glycine + Lipoylprotein <=> [Protein]-S8-aminomethyldihydrolipoyllysine + CO2 (R03425, EC 1.4.4.2). Catalysed by glycine cleavage system P protein (glycine dehydrogenase): BKN51_11155, BKN51_23820.
2. [Protein]-S8-aminomethyldihydrolipoyllysine + Tetrahydrofolate <=> Dihydrolipoylprotein + 5,10-Methylenetetrahydrofolate + Ammonia (R04125, EC 2.1.2.10). Catalysed by glycine cleavage system T protein (aminomethyltransferase): BKN51_23815.
3. Dihydrolipoylprotein => Lipoylprotein. Dihydrolipoylprotein + NAD+ <=> Lipoylprotein + NADH + H+ (R03815, EC 1.8.1.4). Catalysed by dihydrolipoyl dehydrogenase: BKN51_01120, BKN51_22300.
4. From the substrate of step 2: Glycine + Tetrahydrofolate => Ammonia + 5,10-Methylenetetrahydrofolate. Glycine + Tetrahydrofolate + NAD+ <=> 5,10-Methylenetetrahydrofolate + Ammonia + CO2 + NADH + H+ (R01221, EC 1.4.1.27). Catalysed by glycine cleavage system P protein (glycine dehydrogenase): BKN51_11155, BKN51_23820; dihydrolipoyl dehydrogenase: BKN51_01120, BKN51_22300; glycine cleavage system T protein (aminomethyltransferase): BKN51_23815; glycine cleavage system H protein: BKN51_11125, BKN51_23810.

[Betaine degradation, bacteria, betaine => pyruvate (module M00975, partly present)]
1. Betaine => N,N-Dimethylglycine. Reaction R13016. No gene is listed for this step.
2. N,N-Dimethylglycine => Sarcosine. N,N-Dimethylglycine + Tetrahydrofolate + Oxygen <=> Sarcosine + 5,10-Methylenetetrahydrofolate + Hydrogen peroxide (R01564, EC 1.5.3.10). Catalysed by dimethylglycine oxidase: BKN51_27315.
3. Sarcosine => Glycine. Sarcosine + H2O + Oxygen <=> Glycine + Formaldehyde + Hydrogen peroxide (R00610, EC 1.5.3.1). Catalysed by sarcosine oxidase: BKN51_27320.
4. Glycine <=> L-Serine. 5,10-Methylenetetrahydrofolate + Glycine + H2O <=> Tetrahydrofolate + L-Serine (R00945, EC 2.1.2.1). Catalysed by glycine hydroxymethyltransferase: glyA (BKN51_08305), glyA (BKN51_31025), BKN51_23805.
5. L-Serine => Pyruvate. L-Serine <=> Pyruvate + Ammonia (R00220, EC 4.3.1.17, 4.3.1.19). Catalysed by L-serine dehydratase: BKN51_23795; threonine dehydratase: BKN51_23570, BKN51_31755, BKN51_24930.

[Further reactions]
- L-Serine + L-Homocysteine => L-Cystathionine. L-Serine + L-Homocysteine <=> L-Cystathionine + H2O (R01290, EC 4.2.1.22). Catalysed by cystathionine beta-synthase: BKN51_27865, BKN51_24450.
- Ectoine => 5-Hydroxyectoine. Ectoine + 2-Oxoglutarate + Oxygen <=> 5-Hydroxyectoine + Succinate + CO2 (R08050, EC 1.14.11.55). Catalysed by ectoine hydroxylase: BKN51_30305.
- L-Threonine <=> Glycine. L-Threonine <=> Glycine + Acetaldehyde (R00751, EC 4.1.2.48). Catalysed by threonine aldolase: BKN51_32375.
- Glycine <=> L-2-Amino-3-oxobutanoic acid. Acetyl-CoA + Glycine <=> CoA + L-2-Amino-3-oxobutanoic acid (R00371, EC 2.3.1.29). Catalysed by glycine C-acetyltransferase: BKN51_17040.
- Aminoacetone => Methylglyoxal. Aminoacetone + H2O + Oxygen <=> Methylglyoxal + Ammonia + Hydrogen peroxide (R02529, EC 1.4.3.21). Catalysed by primary-amine oxidase: BKN51_14585.
- Glycine <=> Glyoxylate. Glycine + 2-Oxoglutarate <=> Glyoxylate + L-Glutamate (R00372, EC 2.6.1.44). Catalysed by alanine-glyoxylate transaminase / serine-glyoxylate transaminase / serine-pyruvate transaminase: BKN51_15530.
- Glycine <=> L-Allothreonine. L-Allothreonine <=> Glycine + Acetaldehyde (R06171, EC 4.1.2.48). Catalysed by threonine aldolase: BKN51_32375.
- L-Allothreonine => L-2-Amino-3-oxobutanoic acid. L-Allothreonine + NADP+ <=> L-2-Amino-3-oxobutanoic acid + NADPH + H+ (R10851, EC 1.1.1.381). Catalysed by 3-hydroxy acid dehydrogenase / malonic semialdehyde reductase: BKN51_01285.
- L-Threonine => 2-Oxobutanoate. L-Threonine <=> 2-Oxobutanoate + Ammonia (R00996, EC 4.3.1.19). Catalysed by threonine dehydratase: BKN51_23570, BKN51_31755, BKN51_24930.
- L-Threonine => L-2-Amino-3-oxobutanoic acid. L-Threonine + NAD+ <=> L-2-Amino-3-oxobutanoic acid + NADH + H+ (R01465, EC 1.1.1.103). Catalysed by threonine 3-dehydrogenase: BKN51_17045.
- L-Serine <=> Hydroxypyruvate. L-Serine + Pyruvate <=> Hydroxypyruvate + L-Alanine (R00585, EC 2.6.1.51). Catalysed by alanine-glyoxylate transaminase / serine-glyoxylate transaminase / serine-pyruvate transaminase: BKN51_15530.
- L-Serine <=> Glycine. L-Serine + Glyoxylate <=> Hydroxypyruvate + Glycine (R00588, EC 2.6.1.45). Catalysed by alanine-glyoxylate transaminase / serine-glyoxylate transaminase / serine-pyruvate transaminase: BKN51_15530.
- L-Serine <=> D-Serine (R00589, EC 5.1.1.10). Catalysed by amino-acid racemase: BKN51_25910.
- L-Serine => L-Cysteine. L-Serine + Hydrogen sulfide <=> L-Cysteine + H2O (R00891, EC 4.2.1.22). Catalysed by cystathionine beta-synthase: BKN51_27865, BKN51_24450.
- L-Serine => Phosphatidylserine. CDP-diacylglycerol + L-Serine <=> CMP + Phosphatidylserine (R01800, EC 2.7.8.8). Catalysed by CDP-diacylglycerol---serine O-phosphatidyltransferase: BKN51_30130.
- L-Serine => L-Tryptophan. L-Serine + Indoleglycerol phosphate <=> L-Tryptophan + D-Glyceraldehyde 3-phosphate + H2O (R02722, EC 4.2.1.20). Catalysed by tryptophan synthase alpha chain: BKN51_21620; tryptophan synthase beta chain: BKN51_21625; tryptophan synthase beta chain: BKN51_00865.
- D-Glycerate => 2-Phospho-D-glycerate. D-Glycerate + ATP <=> 2-Phospho-D-glycerate + ADP (R08572, EC 2.7.1.165). Catalysed by glycerate 2-kinase: BKN51_23665.
- 2-Phospho-D-glycerate <=> 3-Phospho-D-glycerate (R01518, EC 5.4.2.11). Catalysed by 2,3-bisphosphoglycerate-dependent phosphoglycerate mutase: BKN51_36490, BKN51_20740; 2,3-bisphosphoglycerate-dependent phosphoglycerate mutase: BKN51_18075, BKN51_27970.

[Modules complete in this genome]
- Serine biosynthesis, glycerate-3P => serine (M00020)
- Ectoine biosynthesis, aspartate => ectoine (M00033)
- Threonine biosynthesis, aspartate => homoserine => threonine (M00018)
- Betaine biosynthesis, choline => betaine (M00555)
- Glycine cleavage system (M00621)
